KBase model GCF_000376545.2: Peptidoglycan biosynthesis
Organism: Tritonibacter mobilis F1926
7 reactions and 4 genes.
The model file names no subsystems; reactions are grouped by the subsystem or pathway that their identifiers have in BiGG, VMH, KEGG or MetaCyc, so a group may be only a fragment of its pathway.

1. Undecaprenyl-diphosphate phosphohydrolase (rxn03901_c0), EC 3.6.1.27
   H2O + Bactoprenyl diphosphate => Phosphate + 2 H+ + Undecaprenylphosphate  (cytosol)
   Genes: K529_RS13800

2. UDPMurAc(oyl-L-Ala-D-gamma-Glu-L-Lys-D-Ala-D-Ala):undecaprenyl-phosphate phospho-N-acetylmuramoyl-pentapeptide-transferase (rxn03903_c0), EC 2.7.8.13
   Undecaprenylphosphate + UDPMurAc(oyl-L-Ala-D-gamma-Glu-L-Lys-D-Ala-D-Ala) <=> UMP + MurAc(oyl-L-Ala-D-gamma-Glu-L-Lys-D-Ala-D-Ala)-diphospho- undecaprenol  (cytosol)
   Genes: mraY

3. UDP-N-acetylmuramoyl-L-alanyl-gamma-D-glutamyl-meso-2,6-diaminopimeloyl-D-alanyl-D-alanine:undecaprenyl-phosphate phospho-N-acetylmuramoyl-pentapeptide-transferase (rxn03904_c0), EC 2.7.8.13
   Undecaprenylphosphate + UDP-N-acetylmuramoyl-L-alanyl-D-glutamyl-6-carboxy-L-lysyl-D-alanyl- D-alanine <=> UMP + Undecaprenyl-diphospho-N-acetylmuramoyl-L-alanyl-D-glutamyl-meso-2-6-diaminopimeloyl-D-alanyl-D-alanine  (cytosol)
   Genes: mraY

4. UDP-N-acetyl-D-glucosamine:undecaprenyl-diphospho-N-acetylmuramoyl-L-alanyl-gamma-D-glutamyl-meso-2,6-diaminopimeloyl-D-alanyl-D-alanine 4-beta-N-acetylglucosaminlytransferase (rxn03408_c0), EC 2.4.1.227
   UDP-N-acetylglucosamine + Undecaprenyl-diphospho-N-acetylmuramoyl-L-alanyl-D-glutamyl-meso-2-6-diaminopimeloyl-D-alanyl-D-alanine <=> UDP + Undecaprenyl-diphospho-N-acetylmuramoyl--N-acetylglucosamine-L-ala-D-glu-meso-2-6-diaminopimeloyl-D-ala-D-ala  (cytosol)
   Genes: K529_RS09935

5. Undecaprenyl-diphospho-N-acetylmuramoyl-(N-acetylglucosamine)- (rxn03409_c0), EC 6.3.1.2
   ATP + NH3 + Undecaprenyl-diphospho-N-acetylmuramoyl--N-acetylglucosamine-L-ala-D-glu-meso-2-6-diaminopimeloyl-D-ala-D-ala => ADP + Phosphate + H+ + Undecaprenyl-diphospho-N-acetylmuramoyl-(N-acetylglucosamine)-L-alanyl-D-glutaminyl-meso-2,6-diaminopimeloyl-D-alanyl-D-alanine  (cytosol)
   Genes: glnA

6. UDP-N-acetyl-D-glucosamine:N-acetyl-alpha-D-muramyl(oyl-L-Ala-gamma-D-Glu-L-Lys-D-Ala-D-Ala)-diphosphoundecaprenol 4-beta-N-acetylglucosaminlytransferase (rxn03933_c0), EC 2.4.1.227
   UDP-N-acetylglucosamine + MurAc(oyl-L-Ala-D-gamma-Glu-L-Lys-D-Ala-D-Ala)-diphospho- undecaprenol <=> UDP + Undecaprenyl-diphospho-N-acetylmuramoyl-(N-acetylglucosamine)-L-alanyl-gamma-D-glutamyl-L-lysyl-D-alanyl-D-alanine  (cytosol)
   Genes: K529_RS09935

7. Undecaprenyl-diphospho-N-acetylmuramoyl-(N-acetylglucosamine)-L-alanyl-gamma-D-glutamyl-L-lysyl-D-alanyl-D-alanine:ammonia ligase (ADP-forming) (rxn03407_c0), EC 6.3.5.-
   ATP + NH3 + Undecaprenyl-diphospho-N-acetylmuramoyl-(N-acetylglucosamine)-L-alanyl-gamma-D-glutamyl-L-lysyl-D-alanyl-D-alanine => ADP + Phosphate + H+ + Undecaprenyl-diphospho-N-acetylmuramoyl-(N-acetylglucosamine)-L-alanyl-D-isoglutaminyl-L-lysyl-D-alanyl-D-alanine  (cytosol)
   Genes: glnA